Path2Models BMID000000141219: Benzoxazinoid biosynthesis
Organism: Staphylococcus aureus (strain Mu3 / ATCC 700698)
1 reaction and 1 gene.
The model assigns no subsystems; reactions are grouped by the KEGG pathway of their KEGG reaction, so a group may be only a fragment of its pathway. Arrows are two-way because the pipeline did not curate directions.

1. (1S,2R)-1-C-(indol-3-yl)glycerol 3-phosphate D-glyceraldehyde-3-phosphate-lyase, EC 4.1.2.8, 4.2.1.20
   indole + D-glyceraldehyde 3-phosphate <-> (1S,2R)-1-C-(indol-3-yl)glycerol 3-phosphate(2-)  (intracellular)
   Genes: SAHV_1361